Cardiolipin Biosynthesis CL(8:0/i-13:0/24:0/24:0) (SMP0378053)

Organism: Homo sapiens
Category: Metabolite Pathway / Metabolic

Description
Cardiolipin (CL) is an important component of the inner mitochondrial membrane where it constitutes about 20% of the total lipid composition. It is essential for the optimal function of numerous enzymes that are involved in mitochondrial energy metabolism (Wikipedia). Cardiolipin biosynthesis occurs mainly in the mitochondria, but there also exists an alternative synthesis route for CDP-diacylglycerol that takes place in the endoplasmic reticulum. This second route may supplement this pathway. All membrane-localized enzymes are coloured dark green in the image. First, dihydroxyacetone phosphate (or glycerone phosphate) from glycolysis is used by the cytosolic enzyme glycerol-3-phosphate dehydrogenase [NAD(+)] to synthesize sn-glycerol 3-phosphate. Second, the mitochondrial outer membrane enzyme glycerol-3-phosphate acyltransferase esterifies an acyl-group to the sn-1 position of sn-glycerol 3-phosphate to form 1-acyl-sn-glycerol 3-phosphate (lysophosphatidic acid or LPA). Third, the enzyme 1-acyl-sn-glycerol-3-phosphate acyltransferase converts LPA into phosphatidic acid (PA or 1,2-diacyl-sn-glycerol 3-phosphate) by esterifying an acyl-group to the sn-2 position of the glycerol backbone. PA is then transferred to the inner mitochondrial membrane to continue cardiolipin synthesis. Fourth, magnesium-dependent phosphatidate cytidylyltransferase catalyzes the conversion of PA into CDP-diacylglycerol. Fifth, CDP-diacylglycerol--glycerol-3-phosphate 3-phosphatidyltransferase synthesizes phosphatidylglycerophosphate (PGP). Sixth, phosphatidylglycerophosphatase and protein-tyrosine phosphatase dephosphorylates PGP to form phosphatidylglycerol (PG). Last, cardiolipin synthase catalyzes the synthesis of cardiolipin by transferring a phosphatidyl group from a second CDP-diacylglycerol to PG. It requires a divalent metal cation cofactor.

Proteins
Glycerol-3-phosphate dehydrogenase [NAD(+)], cytoplasmic (GPD1, P21695); 1-Acyl-sn-glycerol-3-phosphate acyltransferase epsilon (AGPAT5, Q9NUQ2); Phosphatidate cytidylyltransferase 2 (CDS2, O95674); CDP-diacylglycerol--glycerol-3-phosphate 3-phosphatidyltransferase, mitochondrial (PGS1, Q32NB8); Phosphatidylglycerophosphatase and protein-tyrosine phosphatase 1 (PTPMT1, Q8WUK0); Cardiolipin synthase (CRLS1, Q9UJA2); Glycerol-3-phosphate acyltransferase

Genes in the diagram
GPAM

Metabolites
CDP-DG(24:0/24:0); Coenzyme A; Cytidine monophosphate; Cytidine triphosphate; Dihydroxyacetone phosphate; Glycerol 3-phosphate; Hydrogen Ion; Isotridecanoyl-CoA; LysoPA(8:0/0:0); NAD; NADH; Octanoyl-CoA; PA(8:0/i-13:0); PG(16:0/16:0); Phosphate; Pyrophosphate; Water

Reactions among these elements
1. Dihydroxyacetone phosphate + NADH => Glycerol 3-phosphate + NAD; catalysed by Glycerol-3-phosphate dehydrogenase [NAD(+)], cytoplasmic (GPD1)
2. Octanoyl-CoA + Glycerol 3-phosphate => Coenzyme A + LysoPA(8:0/0:0); catalysed by Glycerol-3-phosphate acyltransferase (GPAM)
3. LysoPA(8:0/0:0) + Isotridecanoyl-CoA => Coenzyme A + PA(8:0/i-13:0); catalysed by 1-Acyl-sn-glycerol-3-phosphate acyltransferase epsilon

References
PMID 16678169, PMID 21173190, PMID 22409430, PMID 16460752, PMID 24549054, PMID 7772607, PMID 14702039, PMID 17974005